# Mismatch repair - Bordetella sp. J329
KEGG pathway boj03430
Organism: Bordetella sp. J329 (Prokaryotes > Bacteria > Betaproteobacteria > Bordetella)
Genes are placed on KEGG's reference pathway by orthology. The organism may not use every step.
Class: Genetic Information Processing > Replication and repair

[Genes]
CBF45_04435: DNA mismatch repair protein MutS [K03555]
CBF45_06000: DNA mismatch repair protein MutL [K03572]
CBF45_07250: DNA helicase II [K03657; EC 5.6.2.4]
CBF45_07180: exodeoxyribonuclease VII large subunit [K03601; EC 3.1.11.6]
CBF45_05045: exodeoxyribonuclease VII small subunit [K03602; EC 3.1.11.6]
CBF45_06295: single-stranded-DNA-specific exonuclease RecJ [K07462; EC 3.1.-.-]
CBF45_07360: single-stranded DNA-binding protein [K03111]
CBF45_16070: single-stranded DNA-binding protein [K03111]
CBF45_10980: DNA polymerase III subunit alpha [K02337; EC 2.7.7.7]
CBF45_00010: DNA polymerase III subunit beta [K02338; EC 2.7.7.7]
CBF45_11485: hypothetical protein [K02343; EC 2.7.7.7]
CBF45_13350: DNA polymerase III subunit delta [K02340; EC 2.7.7.7]
CBF45_08575: DNA polymerase III subunit delta' [K02341; EC 2.7.7.7]
CBF45_15430: DNA polymerase III subunit epsilon [K02342; EC 2.7.7.7]
CBF45_13485: DNA polymerase III subunit chi [K02339; EC 2.7.7.7]
ligA (CBF45_14000): DNA ligase (NAD(+)) LigA [K01972; EC 6.5.1.2]
